TCA cycle IV (2-oxoglutarate decarboxylase) in Eubacterium limosum
Subsystem of Generated by homology with MetaCyc database (JunGeng/Microbiota-D3), a genome-scale metabolic model of Eubacterium limosum. It holds 4 reactions and 3 genes.

1. fumarase;fumarate hydratase;fumarase C;fumarase A;fumarase B, EC 4.2.1.2
   (S)-malate <-> fumarate + H2O  (system)
   Genes: B2M23_RS15620

2. citrate synthase, EC 2.3.3.16, 2.3.3.1
   acetyl-CoA + oxaloacetate + H2O -> citrate + CoA + H+  (system)
   Genes: B2M23_RS17955

3. citrate hydro-lyase;citrate dehydratase;citrate hydro-lyase (cis-aconitate-forming);aconitase;aconitate hydratase;Cytoplasmic aconitate hydratase
   citrate <-> cis-aconitate + H2O  (system)
   Genes: B2M23_RS07185

4. D-threo-isocitrate hydro-lyase (cis-aconitate-forming);aconitate hydratase;aconitase
   cis-aconitate + H2O <-> D-threo-isocitrate  (system)
   Genes: B2M23_RS07185